# Cardiolipin Biosynthesis CL(10:0/12:0/i-20:0/a-21:0) (SMP0598770)

Organism: Rattus norvegicus
Category: Metabolite Pathway / Metabolic
Propagated by homology from SMP0176936

## Description
Cardiolipin (CL) is an important component of the inner mitochondrial membrane where it constitutes about 20% of the total lipid composition. It is essential for the optimal function of numerous enzymes that are involved in mitochondrial energy metabolism (Wikipedia). Cardiolipin biosynthesis occurs mainly in the mitochondria, but there also exists an alternative synthesis route for CDP-diacylglycerol that takes place in the endoplasmic reticulum. This second route may supplement this pathway. All membrane-localized enzymes are coloured dark green in the image. First, dihydroxyacetone phosphate (or glycerone phosphate) from glycolysis is used by the cytosolic enzyme glycerol-3-phosphate dehydrogenase [NAD(+)] to synthesize sn-glycerol 3-phosphate. Second, the mitochondrial outer membrane enzyme glycerol-3-phosphate acyltransferase esterifies an acyl-group to the sn-1 position of sn-glycerol 3-phosphate to form 1-acyl-sn-glycerol 3-phosphate (lysophosphatidic acid or LPA). Third, the enzyme 1-acyl-sn-glycerol-3-phosphate acyltransferase converts LPA into phosphatidic acid (PA or 1,2-diacyl-sn-glycerol 3-phosphate) by esterifying an acyl-group to the sn-2 position of the glycerol backbone. PA is then transferred to the inner mitochondrial membrane to continue cardiolipin synthesis. Fourth, magnesium-dependent phosphatidate cytidylyltransferase catalyzes the conversion of PA into CDP-diacylglycerol. Fifth, CDP-diacylglycerol--glycerol-3-phosphate 3-phosphatidyltransferase synthesizes phosphatidylglycerophosphate (PGP). Sixth, phosphatidylglycerophosphatase and protein-tyrosine phosphatase dephosphorylates PGP to form phosphatidylglycerol (PG). Last, cardiolipin synthase catalyzes the synthesis of cardiolipin by transferring a phosphatidyl group from a second CDP-diacylglycerol to PG. It requires a divalent metal cation cofactor.

## References
PMID 15057822, PMID 22673903, PMID 15489334, PMID 15632090